# Cardiolipin Biosynthesis CL(i-13:0/i-12:0/a-13:0/i-14:0)[rac] (SMP0431749)

Organism: Mus musculus
Category: Metabolite Pathway / Metabolic

## Summary
Cardiolipin (CL) is an important component of the inner mitochondrial membrane where it constitutes about 20% of the total lipid composition. It is essential for the optimal function of numerous enzymes that are involved in mitochondrial energy metabolism (Wikipedia). Cardiolipin biosynthesis occurs mainly in the mitochondria, but there also exists an alternative synthesis route for CDP-diacylglycerol that takes place in the endoplasmic reticulum. This second route may supplement this pathway. All membrane-localized enzymes are coloured dark green in the image. First, dihydroxyacetone phosphate (or glycerone phosphate) from glycolysis is used by the cytosolic enzyme glycerol-3-phosphate dehydrogenase [NAD(+)] to synthesize sn-glycerol 3-phosphate. Second, the mitochondrial outer membrane enzyme glycerol-3-phosphate acyltransferase esterifies an acyl-group to the sn-1 position of sn-glycerol 3-phosphate to form 1-acyl-sn-glycerol 3-phosphate (lysophosphatidic acid or LPA). Third, the enzyme 1-acyl-sn-glycerol-3-phosphate acyltransferase converts LPA into phosphatidic acid (PA or 1,2-diacyl-sn-glycerol 3-phosphate) by esterifying an acyl-group to the sn-2 position of the glycerol backbone. PA is then transferred to the inner mitochondrial membrane to continue cardiolipin synthesis. Fourth, magnesium-dependent phosphatidate cytidylyltransferase catalyzes the conversion of PA into CDP-diacylglycerol. Fifth, CDP-diacylglycerol--glycerol-3-phosphate 3-phosphatidyltransferase synthesizes phosphatidylglycerophosphate (PGP). Sixth, phosphatidylglycerophosphatase and protein-tyrosine phosphatase dephosphorylates PGP to form phosphatidylglycerol (PG). Last, cardiolipin synthase catalyzes the synthesis of cardiolipin by transferring a phosphatidyl group from a second CDP-diacylglycerol to PG. It requires a divalent metal cation cofactor.

## References
PMID 3027100, PMID 3755721, PMID 3015943, PMID 1721057, PMID 16682971, PMID 16141072